Path2Models BMID000000142283: Isoquinoline alkaloid biosynthesis
Organism: Microcoleus sp. PCC 7113
2 reactions and 2 genes.
The model assigns no subsystems; reactions are grouped by the KEGG pathway of their KEGG reaction, so a group may be only a fragment of its pathway. Arrows are two-way because the pipeline did not curate directions.

reaction | equation | compartment | EC | gene rule | PMID
L-tyrosine:2-oxoglutarate aminotransferase | 2-oxoglutarate + L-tyrosine zwitterion ⇌ 3-(4-hydroxyphenyl)pyruvate + L-glutamate | intracellular | 2.6.1.1, 2.6.1.5, 2.6.1.57, 2.6.1.9 | Mic7113_0013 or Mic7113_4125 | -
L-Tyrosine:oxygen oxidoreductase (deaminating) | H(+) + H2O + dioxygen + L-tyrosine zwitterion ⇌ H(+) + NH4(+) + 3-(4-hydroxyphenyl)pyruvate + hydrogen peroxide | intracellular | 1.4.3.2 | Mic7113_0013 or Mic7113_4125 | -

Genes: Mic7113_0013, Mic7113_4125